Transport, ER membrane in Yarrowia lipolytica CLIB122
Subsystem of BOFsensitivity_Yl (jdtibochab/sensitivityAnalysis), a genome-scale metabolic model of Yarrowia lipolytica CLIB122. It holds 54 reactions.

- Dodecanoate (n-C12:0) [cytosol] <-> Dodecanoate (n-C12:0) [compartment s]. laurate transport, cytoplasm-ER membrane, no gene assigned.
- Tetradecanoate (n-C14:0) [cytosol] <-> Tetradecanoate (n-C14:0) [compartment s]. myristate transport, cytoplasm-ER membrane, no gene assigned.
- Hexadecanoate (n-C16:0) [cytosol] <-> Hexadecanoate (n-C16:0) [compartment s]. palmitate transport, cytoplasm-ER membrane, no gene assigned.
- Hexadecenoate (n-C16:1) [cytosol] <-> Hexadecenoate (n-C16:1) [compartment s]. palmitoleate transport, cytoplasm-ER membrane, no gene assigned.
- Octadecanoate (n-C18:0) [cytosol] <-> Octadecanoate (n-C18:0) [compartment s]. stearate transport, cytoplasm-ER membrane, no gene assigned.
- Octadecenoate (n-C18:1) [cytosol] <-> Octadecenoate (n-C18:1) [compartment s]. oleate transport, cytoplasm-ER membrane, no gene assigned.
- Malonyl-CoA [cytosol] <-> Malonyl-CoA [compartment s]. malonyl-CoA transport, cytoplasm-ER membrane, no gene assigned.
- Dodecanoyl-CoA (n-C12:0CoA) [cytosol] <-> Dodecanoyl-CoA (n-C12:0CoA) [compartment s]. lauroyl-CoA transport, cytoplasm-ER membrane, no gene assigned.
- Tetradecanoyl-CoA (n-C14:0CoA) [cytosol] <-> Tetradecanoyl-CoA (n-C14:0CoA) [compartment s]. myristoyl-CoA transport, cytoplasm-ER membrane, no gene assigned.
- Palmitoyl-CoA (n-C16:0CoA) [cytosol] <-> Palmitoyl-CoA (n-C16:0CoA) [compartment s]. palmitoyl-CoA transport, cytoplasm-ER membrane, no gene assigned.
- palmitoleoyl-CoA [cytosol] <-> palmitoleoyl-CoA [compartment s]. palmitoleoyl-CoA transport, cytoplasm-ER membrane, no gene assigned.
- Stearoyl-CoA (n-C18:0CoA) [cytosol] <-> Stearoyl-CoA (n-C18:0CoA) [compartment s]. stearoyl-CoA transport, cytoplasm-ER membrane, no gene assigned.
- (9Z)-octadecenoyl-coa [cytosol] <-> (9Z)-octadecenoyl-coa [compartment s]. oleoyl-CoA transport, cytoplasm-ER membrane, no gene assigned.
- Arachidoyl-CoA [cytosol] <-> Arachidoyl-CoA [compartment s]. icosanoyl-CoA transport, cytoplasm-ER membrane, no gene assigned.
- docosanoyl-CoA [cytosol] <-> docosanoyl-CoA [compartment s]. docosanoyl-CoA transport, cytoplasm-ER membrane, no gene assigned.
- Lgnccoa c [cytosol] <-> Lgnccoa c [compartment s]. tetracosanoyl-CoA transport, cytoplasm-ER membrane, no gene assigned.
- Hexacosanoyl CoA n C260CoA [cytosol] <-> Hexacosanoyl CoA n C260CoA [compartment s]. hexacosanoyl-CoA transport, cytoplasm-ER membrane, no gene assigned.
- H+ [cytosol] <-> H+ [compartment s]. H+ transport, cytoplasm-ER membrane, no gene assigned.
- H2O [cytosol] <-> H2O [compartment s]. H2O transport, cytoplasm-ER membrane, no gene assigned.
- CO2 [cytosol] <-> CO2 [compartment s]. CO2 transport, cytoplasm-ER membrane, no gene assigned.
- CoA [cytosol] <-> CoA [compartment s]. coenzyme A transport, cytoplasm-ER membrane, no gene assigned.
- NADPH [cytosol] <-> NADPH [compartment s]. NADPH transport, cytoplasm-ER membrane, no gene assigned.
- NADP+ [cytosol] <-> NADP+ [compartment s]. NADP(+) transport, cytoplasm-ER membrane, no gene assigned.
- O2 [cytosol] <-> O2 [compartment s]. O2 transport, cytoplasm-ER membrane, no gene assigned.
- NADH [cytosol] <-> NADH [compartment s]. NADH transport, cytoplasm-ER membrane, no gene assigned.
- NAD+ [cytosol] <-> NAD+ [compartment s]. NAD transport, cytoplasm-ER membrane, no gene assigned.
- Glycerol 3-phosphate [cytosol] <-> Glycerol 3-phosphate [compartment s]. glycerol 3-phosphate transport, cytoplasm-ER membrane, no gene assigned.
- Dihydroxyacetone phosphate [cytosol] <-> Dihydroxyacetone phosphate [compartment s]. dihydroxyacetone phosphate transport, cytoplasm-ER membrane, no gene assigned.
- Diphosphate [cytosol] <-> Diphosphate [compartment s]. diphosphate transport, cytoplasm-ER membrane, no gene assigned.
- Phosphate [cytosol] <-> Phosphate [compartment s]. phosphate transport, cytoplasm-ER membrane, no gene assigned.
- CTP [cytosol] <-> CTP [compartment s]. CTP transport, cytoplasm-ER membrane, no gene assigned.
- CDP [cytosol] <-> CDP [compartment s]. CDP transport, cytoplasm-ER membrane, no gene assigned.
- CMP [cytosol] <-> CMP [compartment s]. CMP transport, cytoplasm-ER membrane, no gene assigned.
- CDPethanolamine [cytosol] <-> CDPethanolamine [compartment s]. CDP-ethanolamine transport, cytoplasm-ER membrane, no gene assigned.
- CDPcholine [cytosol] <-> CDPcholine [compartment s]. CDP-choline transport, cytoplasm-ER membrane, no gene assigned.
- ATP [cytosol] <-> ATP [compartment s]. ATP transport, cytoplasm-ER membrane, no gene assigned.
- AMP [cytosol] <-> AMP [compartment s]. AMP transport, cytoplasm-ER membrane, no gene assigned.
- L-Serine [cytosol] <-> L-Serine [compartment s]. L-serine transport, cytoplasm-ER membrane, no gene assigned.
- Myo-Inositol [cytosol] <-> Myo-Inositol [compartment s]. myo-inositol transport, cytoplasm-ER membrane, no gene assigned.
- S-Adenosyl-L-methionine [cytosol] <-> S-Adenosyl-L-methionine [compartment s]. S-adenosyl-L-methionine transport, cytoplasm-ER membrane, no gene assigned.
- S-Adenosyl-L-homocysteine [cytosol] <-> S-Adenosyl-L-homocysteine [compartment s]. S-adenosyl-L-homocysteine transport, cytoplasm-ER membrane, no gene assigned.
- Episterol [cytosol] <-> Episterol [compartment s]. episterol transport, cytoplasm-ER membrane, no gene assigned.
- Fecosterol [cytosol] <-> Fecosterol [compartment s]. fecosterol transport, cytoplasm-ER membrane, no gene assigned.
- Lanosterol [cytosol] <-> Lanosterol [compartment s]. lanosterol transport, cytoplasm-ER membrane, no gene assigned.
- Ergosterol [cytosol] <-> Ergosterol [compartment s]. ergosterol transport, cytoplasm-ER membrane, no gene assigned.
- Zymosterol [cytosol] <-> Zymosterol [compartment s]. zymosterol transport, cytoplasm-ER membrane, no gene assigned.
- Sn-Glycero-3-phosphocholine [compartment s] <-> Sn-Glycero-3-phosphocholine [cytosol]. sn-glycero-3-phosphocholine transport, ER membrane-cytoplasm, no gene assigned.
- phosphatidyl-L-serine [compartment s] <-> phosphatidyl-L-serine [cytosol]. phosphatidyl-L-serine transport, ER membrane-cytoplasm, no gene assigned.
- Phosphatidylcholine [compartment s] <-> Phosphatidylcholine [cytosol]. phosphatidylcholine transport, ER membrane-cytoplasm, no gene assigned.
- Phosphatidylethanolamine [compartment s] <-> Phosphatidylethanolamine [cytosol]. phosphatidylethanolamine transport, ER membrane-cytoplasm, no gene assigned.
- Triglyceride [compartment s] <-> Triglyceride [cytosol]. triglyceride transport, ER membrane-cytoplasm, no gene assigned.
- diglyceride_ActiveX VT [cytosol] <-> diglyceride_ActiveX VT [compartment s]. diglyceride transport, cytoplasm-ER membrane, no gene assigned.
- 1-phosphatidyl-1D-myo-inositol_ActiveX VT [cytosol] <-> 1-phosphatidyl-1D-myo-inositol_ActiveX VT [compartment s]. 1-phosphatidyl-1D-myo-inositol transport, cytoplasm-ER membrane, no gene assigned.
- Lnlccoa c [cytosol] <-> Lnlccoa c [compartment s]. linoleoyl-CoA transport, cytoplasm-ER membrane, no gene assigned.